Pathway: Flagellar assembly - Chryseobacterium sp. 3008163
KEGG pathway chrs02040
Organism: Chryseobacterium sp. 3008163 (Prokaryotes > Bacteria > Bacteroidota > Chryseobacterium)
The steps and any description are KEGG's general ones. This genome's genes are matched to them by orthology.
Only part of this genome's gene assignments is listed here.
Class: Cellular Processes > Cell motility

Genes
* rpoN (EAG08_15330): RNA polymerase sigma-54 factor [K03092]
